One subsystem of Diaphorobacter-nitroreducens (paromita98/RECONSTRUCTION-OF-GENOME-SCALE-METABOLIC-MODEL), a genome-scale metabolic model of Diaphorobacter nitroreducens: 30 reactions and 22 genes.

1. L-Glutamate:NAD+ oxidoreductase (deaminating), EC 1.4.1.3
   H2O + NAD + L-Glutamate ⇌ H+ + NH3 + NADH + 2-Oxoglutarate  (cytosol)
   Genes: NZ_CP016278_1_2264237_2265577
   KEGG R00243; MetaNetX MNXR100085

2. (S)-malate:NAD+ oxidoreductase, EC 1.1.1.37
   NAD + L-Malate ⇌ H+ + NADH + Oxaloacetate  (cytosol)
   Genes: NZ_CP016278_1_504372_505355
   KEGG R00342; MetaNetX MNXR101439

3. acetyl-CoA:oxaloacetate C-acetyltransferase (thioester-hydrolysing), EC 2.3.3.3, 2.3.3.16, 2.3.3.1, 4.1.3.7
   H2O + Acetyl-CoA + Oxaloacetate → H+ + CoA + Citrate  (cytosol)
   Genes: NZ_CP016278_1_615474_614311
   KEGG R00351; MetaNetX MNXR96920

4. citrate hydroxymutase, EC 4.2.1.3, 4.2.1.4
   Citrate ⇌ Isocitrate  (cytosol)
   Genes: NZ_CP016278_1_2074512_2071657 or NZ_CP016278_1_507949_510531 or NZ_CP016278_1_614195_611562
   KEGG R01324; MetaNetX MNXR95384

5. Isocitrate:NADP+ oxidoreductase (decarboxylating), EC 1.1.1.42
   NADP + Isocitrate → CO2 + 2-Oxoglutarate + NADPH  (cytosol)
   Genes: NZ_CP016278_1_1378355_1377108 or NZ_CP016278_1_1381955_1379748
   KEGG R00267; MetaNetX MNXR100781

6. Isocitrate:NADP+ oxidoreductase (decarboxylating), EC 1.1.1.42
   NADP + Isocitrate ⇌ H+ + NADPH + Oxalosuccinate  (cytosol)
   Genes: NZ_CP016278_1_1378355_1377108 or NZ_CP016278_1_1381955_1379748
   KEGG R01899; MetaNetX MNXR105340

7. oxalosuccinate carboxy-lyase (2-oxoglutarate-forming), EC 1.1.1.42
   H+ + Oxalosuccinate → CO2 + 2-Oxoglutarate  (cytosol)
   Genes: NZ_CP016278_1_1378355_1377108 or NZ_CP016278_1_1381955_1379748
   KEGG R00268; MetaNetX MNXR105305

8. Isocitrate:NADP+ oxidoreductase, EC 1.1.1.42
   NADP + D-threo-Isocitric acid ⇌ H+ + NADPH + Oxalosuccinate  (cytosol)
   Genes: NZ_CP016278_1_1378355_1377108 or NZ_CP016278_1_1381955_1379748

9. Isocitrate:NADP+ oxidoreductase, EC 1.1.1.42
   NADP + D-erythro-Isocitric acid ⇌ H+ + NADPH + Oxalosuccinate  (cytosol)
   Genes: NZ_CP016278_1_1378355_1377108 or NZ_CP016278_1_1381955_1379748

10. isocitrate hydro-lyase (cis-aconitate-forming), EC 4.2.1.3, 4.2.1.4
   Isocitrate ⇌ H2O + cis-Aconitate  (cytosol)
   Genes: NZ_CP016278_1_2074512_2071657 or NZ_CP016278_1_507949_510531 or NZ_CP016278_1_614195_611562
   KEGG R01900; MetaNetX MNXR95387

11. citrate hydro-lyase (cis-aconitate-forming), EC 4.2.1.3, 4.2.1.4
   Citrate ⇌ H2O + cis-Aconitate  (cytosol)
   Genes: NZ_CP016278_1_2074512_2071657 or NZ_CP016278_1_507949_510531 or NZ_CP016278_1_614195_611562
   KEGG R01325; MetaNetX MNXR95386

12. isocitrate hydro-lyase (cis-aconitate-forming), EC 4.2.1.3, 4.2.1.4
   D-threo-Isocitric acid ⇌ H2O + cis-Aconitate  (cytosol)
   Genes: NZ_CP016278_1_2074512_2071657 or NZ_CP016278_1_507949_510531 or NZ_CP016278_1_614195_611562

13. isocitrate hydro-lyase (cis-aconitate-forming), EC 4.2.1.3, 4.2.1.4
   D-erythro-Isocitric acid ⇌ H2O + cis-Aconitate  (cytosol)
   Genes: NZ_CP016278_1_2074512_2071657 or NZ_CP016278_1_507949_510531 or NZ_CP016278_1_614195_611562

14. citrate hydroxymutase, EC 4.2.1.3, 4.2.1.4
   Citrate ⇌ D-threo-Isocitric acid  (cytosol)
   Genes: NZ_CP016278_1_2074512_2071657 or NZ_CP016278_1_507949_510531 or NZ_CP016278_1_614195_611562

15. Isocitrate:NADP+ oxidoreductase (decarboxylating), EC 1.1.1.42
   NADP + D-threo-Isocitric acid → CO2 + 2-Oxoglutarate + NADPH  (cytosol)
   Genes: NZ_CP016278_1_1378355_1377108 or NZ_CP016278_1_1381955_1379748

16. citrate hydroxymutase, EC 4.2.1.3, 4.2.1.4
   Citrate ⇌ D-erythro-Isocitric acid  (cytosol)
   Genes: NZ_CP016278_1_2074512_2071657 or NZ_CP016278_1_507949_510531 or NZ_CP016278_1_614195_611562

17. Isocitrate:NADP+ oxidoreductase (decarboxylating), EC 1.1.1.42
   NADP + D-erythro-Isocitric acid → CO2 + 2-Oxoglutarate + NADPH  (cytosol)
   Genes: NZ_CP016278_1_1378355_1377108 or NZ_CP016278_1_1381955_1379748

18. (R)-Methylmalonyl-CoA CoA-carbonylmutase, EC 5.4.99.2
   L-methylmalonyl-CoA ⇌ Succinyl-CoA  (cytosol)
   Genes: NZ_CP016278_1_1073857_1071797
   KEGG R00833; MetaNetX MNXR101661

19. Succinate:CoA ligase (ADP-forming), EC 6.2.1.5
   ATP + CoA + Succinate ⇌ Phosphate + ADP + Succinyl-CoA  (cytosol)
   Genes: (NZ_CP016278_1_3365944_3367101 or NZ_CP016278_1_3933684_3934316) and (NZ_CP016278_1_3367124_3368014 or NZ_CP016278_1_3932949_3934283)
   KEGG R00405; MetaNetX MNXR104635

20. (S)-malate hydro-lyase (fumarate-forming), EC 4.2.1.2
   L-Malate ⇌ H2O + Fumarate  (cytosol)
   Genes: NZ_CP016278_1_1583254_1581875 or NZ_CP016278_1_2167897_2166521
   KEGG R01082; MetaNetX MNXR99705

21. fumarate reductase, EC 1.3.5.1
   Fumarate + Menaquinol 8 → Succinate + Menaquinone 8  (cytosol)
   Genes: NZ_CP016278_1_500539_499844

22. fumarate reductase complex (i.e. FRD, involved in anaerobic respiration, repressed in aerobic respiration), EC 1.3.5.1
   Succinate + Ubiquinone-8 → Fumarate + Ubiquinol-8  (cytosol)
   Genes: NZ_CP016278_1_500539_499844 or NZ_CP016278_1_502375_500573

23. fumarate reductase, EC 1.3.5.1
   Fumarate + 2-Demethylmenaquinol 8 → Succinate + 2-Demethylmenaquinone 8  (cytosol)
   Genes: NZ_CP016278_1_500539_499844

24. Succinic dehydrogenase, EC 1.3.5.1
   Succinate + Ubiquinone-6 → Fumarate + Ubiquinol-6  (cytosol)
   Genes: NZ_CP016278_1_500539_499844 or NZ_CP016278_1_502375_500573

25. succinate dehydrogenase (menaquinol 7:0 proton), EC 1.3.5.1
   Fumarate [cytosol] + mql7 [extracellular space] ⇌ Succinate [cytosol] + Menaquinone 7 [extracellular space]
   Genes: NZ_CP016278_1_500539_499844

26. succinate dehydrogenase (methylmenaquinol 7: 0proton), EC 1.3.5.1
   Fumarate [cytosol] + methymenaquinol 7 [extracellular space] → Succinate [cytosol] + methylmenaquinone 7 [extracellular space]
   Genes: NZ_CP016278_1_500539_499844

27. Propanoyl-CoA:carbon-dioxide ligase (ADP-forming), EC 6.4.1.3
   ATP + H2CO3 + Propionyl-CoA → Phosphate + H+ + ADP + D-methylmalonyl-CoA  (cytosol)
   Genes: (NZ_CP016278_1_1068720_1066675 or NZ_CP016278_1_3749936_3751969) and (NZ_CP016278_1_1070731_1069202 or NZ_CP016278_1_3333380_3331869 or NZ_CP016278_1_3746194_3747792)
   KEGG R01859; MetaNetX MNXR103100

28. Methylmalonyl-CoA epimerase, EC 5.1.99.1
   L-methylmalonyl-CoA ⇌ D-methylmalonyl-CoA  (cytosol)
   KEGG R02765; MetaNetX MNXR101657

29. Itaconate:CoA ligase (ADP-forming), EC 6.2.1.5
   H+ + ATP + CoA + Itaconate ⇌ Phosphate + ADP + Itaconyl-CoA  (cytosol)
   Genes: (NZ_CP016278_1_3365944_3367101 or NZ_CP016278_1_3933684_3934316) and (NZ_CP016278_1_3367124_3368014 or NZ_CP016278_1_3932949_3934283)
   KEGG R02404; MetaNetX MNXR100884

30. butanoyl-CoA:carbon-dioxide ligase (ADP-forming), EC 6.4.1.3
   4 H+ + ATP + H2CO3 + Butyryl-CoA → Phosphate + ADP + Ethylmalonyl-CoA  (cytosol)
   Genes: (NZ_CP016278_1_1068720_1066675 or NZ_CP016278_1_3749936_3751969) and (NZ_CP016278_1_1070731_1069202 or NZ_CP016278_1_3333380_3331869 or NZ_CP016278_1_3746194_3747792)
   KEGG R08924; MetaNetX MNXR112415

Subsystem: methylaspartate cycle